One subsystem of S30_minglc_871_04-11-2021 (andreas-wagner-uzh/community-assembly-2022), a genome-scale metabolic model of an organism or community that the file does not name: 7 reactions.
The model file names no subsystems; reactions are grouped by the subsystem or pathway that their identifiers have in BiGG, VMH, KEGG or MetaCyc, so a group may be only a fragment of its pathway.

- man6p <=> 6-O-phosphonato-beta-D-fructofuranose in the cytosol. D-mannose-6-phosphate aldose-ketose-isomerase, no gene assigned.
- NAD + sbt6p <=> NADH + H+ + 6-O-phosphonato-beta-D-fructofuranose in the cytosol. D-sorbitol-6-phosphate:NAD 2-oxidoreductase, no gene assigned.
- NADP + sbt-D <=> NADPH + H+ + ALPHA-D-GLUCOSE in the cytosol. alpha-D-Glucose:NADP+ 1-oxidoreductase, no gene assigned.
- ALPHA-D-GLUCOSE <=> fru in the cytosol. alpha-D-Glucose aldose-ketose-isomerase, no gene assigned.
- NADP + mnl <=> NADPH + H+ + fru in the cytosol. D-Mannitol:NADP+ 2-oxidoreductase, no gene assigned.
- H2O + GDP-mannose => GMP + man1p in the cytosol. GDPmannose sugarphosphohydrolase, no gene assigned.
- H2O + mnl1p <=> Phosphate + mnl in the cytosol. D-Mannitol-1-phosphate phosphohydrolase, no gene assigned.

Subsystem: Fructose and mannose metabolism